Cardiolipin Biosynthesis CL(i-12:0/a-13:0/18:2(9Z,11Z)/i-16:0)[rac] (SMP0541947)

Organism: Bos taurus
Category: Metabolite Pathway / Metabolic
Propagated by homology from SMP0356493

Reactions among these elements:
1. Dihydroxyacetone phosphate + NADH => Glycerol 3-phosphate + NAD; catalysed by Glycerol-3-phosphate dehydrogenase [NAD(+)], cytoplasmic (GPD1)
2. Isododecanoyl-CoA + Glycerol 3-phosphate => Coenzyme A + LysoPA(i-12:0/0:0); catalysed by Glycerol-3-phosphate acyltransferase
3. LysoPA(i-12:0/0:0) + Anteisotridecanoyl-CoA => PA(i-12:0/a-13:0) + Coenzyme A; catalysed by 1-Acyl-sn-glycerol-3-phosphate acyltransferase epsilon
4. Cytidine triphosphate + PA(i-12:0/a-13:0) => Pyrophosphate + CDP-DG(i-12:0/a-13:0); catalysed by Phosphatidate cytidylyltransferase 2
5. CDP-DG(i-12:0/a-13:0) + Glycerol 3-phosphate => PGP(i-12:0/a-13:0) + Cytidine monophosphate; catalysed by CDP-diacylglycerol--glycerol-3-phosphate 3-phosphatidyltransferase, mitochondrial

Proteins:
Glycerol-3-phosphate dehydrogenase [NAD(+)], cytoplasmic (GPD1, Q5EA88); Glycerol-3-phosphate dehydrogenase [NAD(+)], cytoplasmic (GPD1, Q2HJE6); Phosphatidate cytidylyltransferase 2 (CDS2, A0JNC1); CDP-diacylglycerol--glycerol-3-phosphate 3-phosphatidyltransferase, mitochondrial (PGS1, Q2KJ28); Glycerol-3-phosphate acyltransferase; 1-Acyl-sn-glycerol-3-phosphate acyltransferase epsilon; Phosphatidylglycerophosphatase and protein-tyrosine phosphatase 1; Cardiolipin synthase

Genes in the diagram:
GPAM, AGPAT4, PTPMT1, CRLS1

Metabolites:
Anteisotridecanoyl-CoA; CDP-DG(18:2(9Z,11Z)/i-16:0); CDP-DG(i-12:0/a-13:0); Coenzyme A; Cytidine monophosphate; Cytidine triphosphate; Dihydroxyacetone phosphate; Glycerol 3-phosphate; Hydrogen Ion; Isododecanoyl-CoA; LysoPA(i-12:0/0:0); NAD; NADH; PA(i-12:0/a-13:0); PG(16:0/16:0); PGP(i-12:0/a-13:0); Phosphate; Pyrophosphate; Water

Summary:
Cardiolipin (CL) is an important component of the inner mitochondrial membrane where it constitutes about 20% of the total lipid composition. It is essential for the optimal function of numerous enzymes that are involved in mitochondrial energy metabolism (Wikipedia). Cardiolipin biosynthesis occurs mainly in the mitochondria, but there also exists an alternative synthesis route for CDP-diacylglycerol that takes place in the endoplasmic reticulum. This second route may supplement this pathway. All membrane-localized enzymes are coloured dark green in the image. First, dihydroxyacetone phosphate (or glycerone phosphate) from glycolysis is used by the cytosolic enzyme glycerol-3-phosphate dehydrogenase [NAD(+)] to synthesize sn-glycerol 3-phosphate. Second, the mitochondrial outer membrane enzyme glycerol-3-phosphate acyltransferase esterifies an acyl-group to the sn-1 position of sn-glycerol 3-phosphate to form 1-acyl-sn-glycerol 3-phosphate (lysophosphatidic acid or LPA). Third, the enzyme 1-acyl-sn-glycerol-3-phosphate acyltransferase converts LPA into phosphatidic acid (PA or 1,2-diacyl-sn-glycerol 3-phosphate) by esterifying an acyl-group to the sn-2 position of the glycerol backbone. PA is then transferred to the inner mitochondrial membrane to continue cardiolipin synthesis. Fourth, magnesium-dependent phosphatidate cytidylyltransferase catalyzes the conversion of PA into CDP-diacylglycerol. Fifth, CDP-diacylglycerol--glycerol-3-phosphate 3-phosphatidyltransferase synthesizes phosphatidylglycerophosphate (PGP). Sixth, phosphatidylglycerophosphatase and protein-tyrosine phosphatase dephosphorylates PGP to form phosphatidylglycerol (PG). Last, cardiolipin synthase catalyzes the synthesis of cardiolipin by transferring a phosphatidyl group from a second CDP-diacylglycerol to PG. It requires a divalent metal cation cofactor.

References:
PMID 16305752, PMID 16276094, PMID 19393038